Phosphatidylethanolamine Biosynthesis PE(14:1(9Z)/16:1(9Z)) (SMP0087498, PW088517)

Organism: Rattus norvegicus
Category: Metabolite Pathway / Metabolic
Propagated by homology from SMP0015089

Reactions and transport:
1. L-Serine + PC(14:1(9Z)/16:1(9Z)) => PS(14:1(9Z)/16:1(9Z)) + Choline; enzyme: Phosphatidylserine synthase 1 (Ptdss1); EC 2.7.8.-
2. Transport: PS(14:1(9Z)/16:1(9Z)) [Endoplasmic Reticulum Membrane] => PS(14:1(9Z)/16:1(9Z)) [Mitochondrial Inner Membrane]
3. PS(14:1(9Z)/16:1(9Z)) => PE(14:1(9Z)/16:1(9Z)) + Carbon dioxide; enzyme: Phosphatidylserine decarboxylase proenzyme, mitochondrial (Pisd)
4. Transport: PE(14:1(9Z)/16:1(9Z)) [Endoplasmic Reticulum Membrane] => PE(14:1(9Z)/16:1(9Z)) [Mitochondrial Inner Membrane]
5. Ethanolamine + Adenosine triphosphate => Adenosine diphosphate + Hydrogen Ion + O-Phosphoethanolamine; enzyme: Choline/ethanolamine kinase (Chka); EC 2.7.1.82
6. Cytidine triphosphate + O-Phosphoethanolamine => CDP-Ethanolamine + Pyrophosphate; enzyme: Ethanolamine-phosphate cytidylyltransferase (Pcyt2); EC 2.7.7.14
7. CDP-Ethanolamine + DG(14:1(9Z)/16:1(9Z)/0:0) => Cytidine monophosphate + PE(14:1(9Z)/16:1(9Z)); enzyme: Cholinephosphotransferase 1 (Chpt1)

Linked pathways:
Phosphatidylcholine Biosynthesis via PC(14:1(9Z)/16:1(9Z))

Proteins:
Phosphatidylserine decarboxylase proenzyme, mitochondrial (Pisd, D3ZAW2); Phosphatidylserine synthase 1 (Ptdss1, Q5PQL5); Ethanolamine-phosphate cytidylyltransferase (Pcyt2, O88637); Choline kinase alpha (Chka, Q01134); Cholinephosphotransferase 1 (Chpt1, Q66H21)

Metabolites:
Adenosine diphosphate; Adenosine triphosphate; CDP-Ethanolamine; Carbon dioxide; Choline; Cytidine monophosphate; Cytidine triphosphate; DG(14:1(9Z)/16:1(9Z)/0:0); Ethanolamine; Hydrogen Ion; L-Serine; O-Phosphoethanolamine; PC(14:1(9Z)/16:1(9Z)); PE(14:1(9Z)/16:1(9Z)); PS(14:1(9Z)/16:1(9Z)); Pyrophosphate

Summary:
Phosphatidylethanolamines (PE) are a class of phospholipids that incorporate a phosphoric acid headgroup into a diacylglycerol backbone. They are the second most abundant phospholipid in eukaryotic cell membranes, and contrary to phosphatidylcholine, it is concentrated with phosphatidylserine in the cell membrane's inner leaflet. In the visualization, all enzymes that are dark green in colour are membrane-localized. The first pathway synthesizes phosphatidylethanolamine from ethanolamine via the Kennedy pathway. First, the cytosol-localized enzyme choline/ethanolamine kinase catalyzes the conversion of choline into phosphocholine. Second, choline-phosphate cytidylyltransferase, localized to the endoplasmic reticulum membrane, catalyzes the conversion of phosphocholine to CDP-choline. Last, choline/ethanolaminephosphotransferase catalyzes phosphatidylcholine biosynthesis from CDP-choline. It requires either magnesium or manganese ions as cofactors. Phosphatidylethanolamine is also synthesized from phosphatidylserine at the mitochondrial inner membrane by phosphatidylserine decarboxylase. Phosphatidylserine, itself, is synthesized using a base-exchange reaction with phosphatidylcholine. This reaction is catalyzed by phosphatidylserine synthase which is located in the endoplasmic reticulum membrane.

References:
PMID 15057822, PMID 15632090, PMID 22673903, PMID 15489334, PMID 6862014, PMID 2618245